One subsystem of AGORA2 Bacteroides vulgatus ERR2230079, a genome-scale metabolic model of Bacteroides vulgatus ERR2230079, version 2.01: 17 reactions and 32 genes.

- N-acetyl-D-glucosamine 6-phosphate(2-) + H2O -> Acetate + D-Glucosamine 6-phosphate in the cytosol. N-Acetylglucosamine-6-Phosphate Deacetylase (EC 3.5.1.25), encoded by ERR2230079.contigs.RAST.CDS.3371 or ERR2230079.contigs.RAST.CDS.567.
- D-Glucosamine 6-phosphate + H2O -> D-Fructose 6-phosphate + Ammonium in the cytosol. Glucosamine-6-Phosphate Deaminase (EC 3.5.99.6), encoded by ERR2230079.contigs.RAST.CDS.3358 or ERR2230079.contigs.RAST.CDS.3357.
- D-Fructose 6-phosphate + L-glutamine -> D-Glucosamine 6-phosphate + L-glutamate in the cytosol. Glutamine-Fructose-6-Phosphate Transaminase (EC 2.6.1.16), encoded by ERR2230079.contigs.RAST.CDS.4209.
- N,N-diacetylchitobiose + H2O <-> 2 N-acetyl-D-glucosamine in the cytosol. Hexosaminidase (EC 3.2.1.52), encoded by ERR2230079.contigs.RAST.CDS.128 or ERR2230079.contigs.RAST.CDS.3077 or ERR2230079.contigs.RAST.CDS.3508 or ERR2230079.contigs.RAST.CDS.3380 or ERR2230079.contigs.RAST.CDS.794 or ERR2230079.contigs.RAST.CDS.2504 or ERR2230079.contigs.RAST.CDS.1407 or ERR2230079.contigs.RAST.CDS.3376 or ERR2230079.contigs.RAST.CDS.877 or ERR2230079.contigs.RAST.CDS.3374 or ERR2230079.contigs.RAST.CDS.754 or ERR2230079.contigs.RAST.CDS.2268.
- N-acetyl-D-glucosamine <-> N-acetyl-D-mannosamine in the cytosol. N-Acetylglucosamine 2-Epimerase (EC 5.1.3.8), encoded by ERR2230079.contigs.RAST.CDS.3355.
- N-acetyl-D-mannosamine + H2O + Phosphoenolpyruvate -> N-acetylneuraminate + phosphate in the cytosol. N-acetylneuraminate synthase (EC 2.5.1.56, 4.1.3.19), encoded by ERR2230079.contigs.RAST.CDS.4117.
- N-acetylneuraminate -> N-acetyl-D-mannosamine + Pyruvate in the cytosol. N-Acetylneuraminate lyase (EC 4.1.3.3), encoded by ERR2230079.contigs.RAST.CDS.3354.
- H2O + UDP-N-acetyl-alpha-D-glucosamine(2-) <-> N-acetyl-D-mannosamine + H+ + UDP in the cytosol. UDP-N-acetyl-D-glucosamine 2-epimerase (Hydrolysis) (EC 3.2.1.183, 5.1.3.14, 5.1.3.7), encoded by ERR2230079.contigs.RAST.CDS.4114 or ERR2230079.contigs.RAST.CDS.1718.
- N-acetylneuraminate + CTP -> CMP-N-acetyl-beta-neuraminate(2-) + Diphosphate in the cytosol. CMP Sialic Acid Synthase (EC 2.7.7.43), encoded by ERR2230079.contigs.RAST.CDS.4118.
- ATP + D-Glucosamine -> ADP + D-Glucosamine 6-phosphate + H+ in the cytosol. Hexokinase (D-Glucosamine:ATP) (EC 2.7.1.1, 2.7.1.8), no gene assigned.
- N-Acetyl-D-glucosamine 1-phosphate + H+ + UTP -> Diphosphate + UDP-N-acetyl-alpha-D-glucosamine(2-) in the cytosol. UDP-N-Acetylglucosamine Diphosphorylase (EC 2.7.7.23), no gene assigned.
- UDP-N-acetyl-alpha-D-glucosamine(2-) <-> UDP-N-acetyl-D-mannosamine in the cytosol. UDP-N-acetylglucosamine 2-epimerase (EC 5.1.3.14), encoded by ERR2230079.contigs.RAST.CDS.4114 or ERR2230079.contigs.RAST.CDS.1718.
- UDP-N-acetyl-D-mannosamine + Undecaprenyl diphospho N-acetyl-glucosamine <-> N-Acetyl-beta-D-mannosaminyl-1,4-N-acetyl-D- glucosaminyldiphosphoundecaprenol + H+ + UDP in the cytosol. beta-1,4-N-acetylmannosaminyltransferase (EC 2.4.1.187), encoded by ERR2230079.contigs.RAST.CDS.4296 or ERR2230079.contigs.RAST.CDS.2914.
- UDP-N-acetyl-alpha-D-glucosamine(2-) <-> UDP-N-acetyl-D-galactosamine(2-) in the cytosol. UDP-N-Acetylglucosamine 4-Epimerase (EC 5.1.3.7), encoded by ERR2230079.contigs.RAST.CDS.4290 or ERR2230079.contigs.RAST.CDS.3516 or ERR2230079.contigs.RAST.CDS.348.
- (R)-3-Hydroxytetradecanoyl-[acyl-carrier protein] + UDP-N-acetyl-alpha-D-glucosamine(2-) <-> acyl carrier protein + UDP-3-O-(3-hydroxytetradecanoyl)-N-acetylglucosamine in the cytosol. UDP-N-acetylglucosamine acyltransferase (EC 2.3.1.129), encoded by ERR2230079.contigs.RAST.CDS.3504 or ERR2230079.contigs.RAST.CDS.892.
- Phosphoenolpyruvate + UDP-N-acetyl-alpha-D-glucosamine(2-) <-> phosphate + UDP-N-acetyl-3-O-(1-carboxyvinyl)-D-glucosamine in the cytosol. UDP-N-acetylglucosamine 1-carboxyvinyltransferase (EC 2.5.1.7), encoded by ERR2230079.contigs.RAST.CDS.2798.
- UDP-D-galactose(2-) -> UDP-D-galacto-1,4-furanose in the cytosol. UDPgalactopyranose mutase (EC 5.4.99.9), encoded by ERR2230079.contigs.RAST.CDS.4366.

Genes: ERR2230079.contigs.RAST.CDS.3355, ERR2230079.contigs.RAST.CDS.4117, ERR2230079.contigs.RAST.CDS.3354, ERR2230079.contigs.RAST.CDS.3371, ERR2230079.contigs.RAST.CDS.567, ERR2230079.contigs.RAST.CDS.128, ERR2230079.contigs.RAST.CDS.3077, ERR2230079.contigs.RAST.CDS.3508, ERR2230079.contigs.RAST.CDS.3380, ERR2230079.contigs.RAST.CDS.794, ERR2230079.contigs.RAST.CDS.2504, ERR2230079.contigs.RAST.CDS.1407, ERR2230079.contigs.RAST.CDS.3376, ERR2230079.contigs.RAST.CDS.877, ERR2230079.contigs.RAST.CDS.3374, ERR2230079.contigs.RAST.CDS.754, ERR2230079.contigs.RAST.CDS.2268, ERR2230079.contigs.RAST.CDS.4118, ERR2230079.contigs.RAST.CDS.3358, ERR2230079.contigs.RAST.CDS.3357, ERR2230079.contigs.RAST.CDS.4209, ERR2230079.contigs.RAST.CDS.4296, ERR2230079.contigs.RAST.CDS.2914, ERR2230079.contigs.RAST.CDS.4114, ERR2230079.contigs.RAST.CDS.1718, ERR2230079.contigs.RAST.CDS.4290, ERR2230079.contigs.RAST.CDS.3516, ERR2230079.contigs.RAST.CDS.348, ERR2230079.contigs.RAST.CDS.3504, ERR2230079.contigs.RAST.CDS.892, ERR2230079.contigs.RAST.CDS.2798, ERR2230079.contigs.RAST.CDS.4366

Subsystem: Aminosugar metabolism